Pyrimidine synthesis in Bacillus cereus BAG2X1 1
Subsystem of AGORA2 Bacillus cereus BAG2X1 1, a genome-scale metabolic model of Bacillus cereus BAG2X1 1, version 2.01. It holds 21 reactions and 20 genes.

1. Carbamoyl-Phosphate Synthase (Glutamine-Hydrolysing), EC 6.3.5.5
   2 ATP + L-glutamine + H2O + Bicarbonate => 2 ADP + Carbamoyl phosphate + L-glutamate + 2 H+ + phosphate  (cytosol)
   Genes: 1053179.3.1510_4.peg or 1053179.3.1511_1.peg
   Rhea 18636; KEGG R00575; MetaNetX MNXR96485

2. aspartate carbamoyltransferase, EC 2.1.3.2
   L-aspartate + Carbamoyl phosphate => N-Carbamoyl-L-aspartate + H+ + phosphate  (cytosol)
   Genes: 1053179.3.1508_5.peg
   Rhea 20016; KEGG R01397; MetaNetX MNXR96080

3. Dihydroorotase, EC 3.5.2.3
   (S)-dihydroorotate + H2O <=> N-Carbamoyl-L-aspartate + H+  (cytosol)
   Genes: 1053179.3.1509_6.peg
   Rhea 24299; KEGG R01993; MetaNetX MNXR97428

4. CTP Synthase (Glutamine), EC 6.3.4.2
   ATP + L-glutamine + H2O + UTP => ADP + CTP + L-glutamate + 2 H+ + phosphate  (cytosol)
   Genes: 1053179.3.159_19.peg
   Rhea 26429; KEGG R00573; MetaNetX MNXR96945

5. Orotidine-5-phosphate pyrophosphate phosphoribosyltransferase, EC 2.4.2.10
   Orotate + 5-Phospho-alpha-D-ribose 1-diphosphate => Orotidine 5-phosphate + Diphosphate  (cytosol)
   Genes: 1053179.3.1515_13.peg
   MetaNetX MNXR69599

6. Orotidine-5-Phosphate Decarboxylase, EC 4.1.1.23
   H+ + Orotidine 5-phosphate => CO2 + UMP  (cytosol)
   Genes: 1053179.3.1514_14.peg
   Rhea 11599; KEGG R00965; MetaNetX MNXR102190

7. Uridine Kinase (ATP:Uridine), EC 2.7.1.213, 2.7.1.48
   ATP + Uridine => ADP + H+ + UMP  (cytosol)
   Genes: ICU_RS05160 or (ICU_RS10740 or ICU_RS11010 or WP_001097690.1 or WP_000537084.1)
   KEGG R00964; MetaNetX MNXR105162

8. cytidine kinase (dCTP:Cytidine), EC 2.7.1.48
   Cytidine + dCTP => CMP + dCDP + H+  (cytosol)
   Genes: ICU_RS05160
   MetaNetX MNXR73903

9. cytidine kinase (dUTP:Cytidine), EC 2.7.1.48
   Cytidine + dUTP => CMP + dUDP + H+  (cytosol)
   Genes: ICU_RS05160
   MetaNetX MNXR73904

10. cytidine kinase (dATP:Cytidine), EC 2.7.1.48
   Cytidine + dATP => CMP + dADP + H+  (cytosol)
   Genes: ICU_RS05160
   MetaNetX MNXR59265

11. cytidine kinase (dGTP:Cytidine), EC 2.7.1.48
   Cytidine + dGTP => CMP + dGDP + H+  (cytosol)
   Genes: ICU_RS05160
   MetaNetX MNXR73843

12. cytidine kinase (dTTP:Cytidine), EC 2.7.1.48
   Cytidine + dTTP => CMP + dTDP + H+  (cytosol)
   Genes: ICU_RS05160
   MetaNetX MNXR73844

13. uridine kinase (GTP:Uridine), EC 2.7.1.48
   GTP + Uridine => GDP + H+ + UMP  (cytosol)
   Genes: ICU_RS05160 or (WP_000537084.1 or ICU_RS10740 or ICU_RS11010 or WP_001097690.1)
   KEGG R00968; MetaNetX MNXR105163

14. uridine kinase (ITP:Uridine), EC 2.7.1.48
   ITP(3-) + Uridine => H+ + IDP(3-) + UMP  (cytosol)
   Genes: ICU_RS05160 or (WP_001097690.1 or ICU_RS11010 or ICU_RS10740 or WP_000537084.1)
   KEGG R00970; MetaNetX MNXR105164

15. uridine kinase (UTP:Uridine), EC 2.7.1.48
   Uridine + UTP => H+ + UDP + UMP  (cytosol)
   Genes: ICU_RS05160
   MetaNetX MNXR73712

16. uridine kinase (dCTP:Uridine), EC 2.7.1.48
   dCTP + Uridine => dCDP + H+ + UMP  (cytosol)
   Genes: ICU_RS05160
   MetaNetX MNXR73895

17. uridine kinase (dUTP:Uridine), EC 2.7.1.48
   dUTP + Uridine => dUDP + H+ + UMP  (cytosol)
   Genes: ICU_RS05160
   MetaNetX MNXR73896

18. uridine kinase (dATP:Uridine), EC 2.7.1.48
   dATP + Uridine => dADP + H+ + UMP  (cytosol)
   Genes: ICU_RS05160
   MetaNetX MNXR59266

19. uridine kinase (dGTP:Uridine), EC 2.7.1.48
   dGTP + Uridine => dGDP + H+ + UMP  (cytosol)
   Genes: ICU_RS05160
   MetaNetX MNXR73814

20. uridine kinase (dTTP:Uridine), EC 2.7.1.48
   dTTP + Uridine => dTDP + H+ + UMP  (cytosol)
   Genes: ICU_RS05160
   MetaNetX MNXR73845

21. yUMP synthetase, EC 4.2.1.70
   alpha-D-Ribose 5-phosphate + uracil <=> H2O + Pseudouridine 5-phosphate  (cytosol)
   Genes: ((ICU_RS21540 or ICU_RS04385 or ICU_RS25425) and ICU_RS07990) or (ICU_RS07565 and unknown genes and ICU_RS03640 and unknown gene and (WP_000440551.1 or ICU_RS16885))
   MetaNetX MNXR70083